Fructose and mannose metabolism in Prevotella denticola
Subsystem of 28129.60 (emmamglass/Bacterial_Pathogens_GENRE_Database), a genome-scale metabolic model of Prevotella denticola. It holds 11 reactions and 18 genes.
The model file names no subsystems; reactions are grouped by the subsystem or pathway that their identifiers have in BiGG, VMH, KEGG or MetaCyc, so a group may be only a fragment of its pathway.
Identifiers like pcay:FRD00_24375 are KEGG genes, often of other species, which seem to stand in for this genome's matching genes.

1. D-Allose-6-Phosphate Aldose-Ketose-Isomerase, EC 5.3.1.-
   D-Allose 6-phosphate ⇌ Allulose 6-phosphate  (cytosol)
   Genes: pcay:FRD00_24375 or pdn:HMPREF9137_1889

2. beta-D-Fructan fructohydrolase, EC 3.2.1.80
   Levan + H2O ⇌ D-Fructose  (cytosol)
   Genes: pdn:HMPREF9137_0672

3. ATP:D-fructose 6-phosphotransferase, EC 2.7.1.1, 2.7.1.4
   ATP + D-Fructose ⇌ 6-O-phosphonato-beta-D-fructofuranose + ADP + H+  (cytosol)
   Genes: pdn:HMPREF9137_0674 or pdn:HMPREF9137_0678

4. Diphosphate:Beta-D-Fructose-6-Phosphate 1-Phosphotransferase, EC 2.7.1.90
   PPi + 6-O-phosphonato-beta-D-fructofuranose ⇌ 1,6-di-O-phosphonato-beta-D-fructofuranose + Phosphate + H+  (cytosol)
   Genes: pdn:HMPREF9137_2359

5. D-mannose-6-phosphate aldose-ketose-isomerase, EC 5.3.1.8
   D-mannose-6-phosphate ⇌ 6-O-phosphonato-beta-D-fructofuranose  (cytosol)
   Genes: pdn:HMPREF9137_2232

6. Mannose-1-Phosphate Guanylyltransferase, EC 2.7.7.13
   D-Mannose1-phosphate + GTP → GDP-mannose + PPi  (cytosol)
   Genes: ful:C4N20_04100 or pdn:HMPREF9137_2196 or pmuc:ING2E5A_0838 or pdn:HMPREF9137_0385

7. GDP-D-mannose 4,6-dehydratase, EC 4.2.1.47
   GDP-mannose → H2O + GDP-4-dehydro-D-rhamnose  (cytosol)
   Genes: pdn:HMPREF9137_1290

8. GDP-L-fucose synthase, EC 1.1.1.271
   GDP-4-dehydro-D-rhamnose + NADPH + H+ ⇌ GDP-L-fucose + NADP  (cytosol)
   Genes: pdn:HMPREF9137_1289

9. beta-D-mannan hydrolases, EC 3.2.1.25
   1,4-beta-D-Mannan + H2O ⇌ 2 beta-D-Mannose  (cytosol)
   Genes: pdn:HMPREF9137_1942 or pdn:HMPREF9137_1950 or pswu:SY83_21425

10. D-Fructose 1-phosphate D-glyceraldehyde-3-phosphate-lyase, EC 4.1.2.13
   D-fructose-1-phosphate ⇌ D-Glyceraldehyde + Glycerone-phosphate  (cytosol)
   Genes: pdn:HMPREF9137_0052

11. D-Mannose 6-phosphate 1,6-phosphomutase, EC 5.4.2.8
   D-Mannose1-phosphate ⇌ D-mannose-6-phosphate  (cytosol)
   Genes: pdn:HMPREF9137_1513